One subsystem of Path2Models BMID000000141195, a genome-scale metabolic model of Borrelia bissettii (strain DN127): 1 reaction and 1 gene.
The model assigns no subsystems; reactions are grouped by the KEGG pathway of their KEGG reaction, so a group may be only a fragment of its pathway. Arrows are two-way because the pipeline did not curate directions.

- CoA + acetoacetyl-CoA(4-) ⇌ 2 acetyl-CoA(4-) in the intracellular. Acetyl-CoA:acetyl-CoA C-acetyltransferase (EC 2.3.1.16, 2.3.1.9), encoded by BbiDN127_0108.

Subsystem: Tryptophan metabolism